1261060.4 (emmamglass/bacterialvaginosis_interactions): Drug metabolism - other enzymes
Organism: Gardnerella vaginalis JCP7672
6 reactions and 5 genes.
The model file names no subsystems; reactions are grouped by the subsystem or pathway that their identifiers have in BiGG, VMH, KEGG or MetaCyc, so a group may be only a fragment of its pathway.
Gene identifiers with a prefix, such as gvg:HMPREF0421_20441, appear to be sequence matches in KEGG and can belong to other species.

1. 6-Methylthiopurine 5'-Monophosphate Ribonucleotide:Diphosphate Phospho-D-Ribosyltransferase (rxn11766_c), EC 2.4.2.8
   6-Methylmercaptopurine + PRPP ⇌ 6-Methylthioinosine-5'-monophosphate + PPi + H+  (cytosol)
   Genes: gvg:HMPREF0421_20441

2. 6-Thioinosine 5'-Monophosphate:Diphosphate Phospho-D-Ribosyltransferase (rxn11765_c), EC 2.4.2.8
   Mercaptopurine + PRPP ⇌ 6-Thioinosine 5'-monophosphate + PPi + H+  (cytosol)
   Genes: gvg:HMPREF0421_20441

3. 6-thioinosine 5'-monophosphate:NAD+ oxidoreductase (rxn11768_c), EC 1.1.1.205
   6-Thioinosine 5'-monophosphate + H2O + NAD ⇌ 6-Thioxanthine 5'-monophosphate + NADH + H+  (cytosol)
   Genes: gvg:HMPREF0421_20943 or gvg:HMPREF0421_20803

4. 6-Thioxanthine 5'-Monophosphate:L-Glutamine Amido-Ligase (Amp-Forming) (rxn11772_c), EC 6.3.5.2
   H2O + ATP + L-Glutamine + 6-Thioxanthine 5'-monophosphate ⇌ 6-Thioguanosine monophosphate + PPi + AMP + L-Glutamate + 3 H+  (cytosol)
   Genes: gvh:HMPREF9231_0973

5. 6-Thioguanosine Monophosphate:Diphosphate Phospho-D-Ribosyltransferase (rxn11773_c), EC 2.4.2.8
   Thioguanine + PRPP ⇌ 6-Thioguanosine monophosphate + PPi + H+  (cytosol)
   Genes: gvg:HMPREF0421_20441

6. 5-fluorouridine:phosphate alpha-D-ribosyltransferase (rxn11757_c), EC 2.4.2.3
   5-FU + Ribose 1-phosphate → 5-Fluorouridine + Phosphate  (cytosol)
   Genes: psyt:DSAG12_03462

Genes: gvg:HMPREF0421_20943, gvg:HMPREF0421_20803, gvg:HMPREF0421_20441, gvh:HMPREF9231_0973, psyt:DSAG12_03462